A KEGG organism pathway
Organism: Escherichia coli B REL606 (Prokaryotes > Bacteria > Enterobacteria > Escherichia)
Derived from the reference map by orthology, which does not show that the pathway is active here.

Reaction sequence 1
Step 1: Malonyl-[acyl-carrier protein] => Malonyl-[acp] methyl ester. S-Adenosyl-L-methionine + Malonyl-[acyl-carrier protein] <=> S-Adenosyl-L-homocysteine + Malonyl-[acp] methyl ester (R09543, EC 2.1.1.197). Catalysed by malonyl-CoA O-methyltransferase: bioC (ECB_00744).
Step 2: Malonyl-[acp] methyl ester => 3-Ketoglutaryl-[acp] methyl ester. Malonyl-[acp] methyl ester + Malonyl-[acyl-carrier protein] <=> 3-Ketoglutaryl-[acp] methyl ester + CO2 + Acyl-carrier protein (R10115, EC 2.3.1.179, 2.3.1.41). Catalysed by 3-oxoacyl-[acyl-carrier-protein] synthase I: fabB (ECB_02248); 3-oxoacyl-[acyl-carrier-protein] synthase II: fabF (ECB_01091).
Step 3: 3-Ketoglutaryl-[acp] methyl ester => 3-Hydroxyglutaryl-[acp] methyl ester. 3-Ketoglutaryl-[acp] methyl ester + NADPH + H+ <=> 3-Hydroxyglutaryl-[acp] methyl ester + NADP+ (R10116, EC 1.1.1.100). Catalysed by 3-oxoacyl-[acyl-carrier protein] reductase: fabG (ECB_01089), ECB_04076.
Step 4: 3-Hydroxyglutaryl-[acp] methyl ester => Enoylglutaryl-[acp] methyl ester. 3-Hydroxyglutaryl-[acp] methyl ester <=> Enoylglutaryl-[acp] methyl ester + H2O (R10117, EC 4.2.1.59). Catalysed by 3-hydroxyacyl-[acyl-carrier-protein] dehydratase: fabZ (ECB_00178).
Step 5: Enoylglutaryl-[acp] methyl ester => Glutaryl-[acp] methyl ester. Enoylglutaryl-[acp] methyl ester + NADPH + H+ <=> Glutaryl-[acp] methyl ester + NADP+ (R10118, EC 1.3.1.10). Catalysed by enoyl-[acyl-carrier protein] reductase I: fabI (ECB_01265).
Step 6: Glutaryl-[acp] methyl ester => 3-Ketopimeloyl-[acp] methyl ester. Glutaryl-[acp] methyl ester + Malonyl-[acyl-carrier protein] <=> 3-Ketopimeloyl-[acp] methyl ester + CO2 + Acyl-carrier protein (R10119, EC 2.3.1.179, 2.3.1.41). Catalysed by 3-oxoacyl-[acyl-carrier-protein] synthase I: fabB; 3-oxoacyl-[acyl-carrier-protein] synthase II: fabF.
Step 7: 3-Ketopimeloyl-[acp] methyl ester => 3-Hydroxypimeloyl-[acp] methyl ester. 3-Ketopimeloyl-[acp] methyl ester + NADPH + H+ <=> 3-Hydroxypimeloyl-[acp] methyl ester + NADP+ (R10120, EC 1.1.1.100). Catalysed by 3-oxoacyl-[acyl-carrier protein] reductase: fabG, ECB_04076.
Step 8: 3-Hydroxypimeloyl-[acp] methyl ester => Enoylpimeloyl-[acp] methyl ester. 3-Hydroxypimeloyl-[acp] methyl ester <=> Enoylpimeloyl-[acp] methyl ester + H2O (R10121, EC 4.2.1.59). Catalysed by 3-hydroxyacyl-[acyl-carrier-protein] dehydratase: fabZ.
Step 9: Enoylpimeloyl-[acp] methyl ester => Pimeloyl-[acyl-carrier protein] methyl ester. Enoylpimeloyl-[acp] methyl ester + NADPH + H+ <=> Pimeloyl-[acyl-carrier protein] methyl ester + NADP+ (R10122, EC 1.3.1.10). Catalysed by enoyl-[acyl-carrier protein] reductase I: fabI.
Step 10: Pimeloyl-[acyl-carrier protein] methyl ester => Pimeloyl-[acyl-carrier protein]. Pimeloyl-[acyl-carrier protein] methyl ester + H2O <=> Pimeloyl-[acyl-carrier protein] + Methanol (R09725, EC 3.1.1.85). Catalysed by pimeloyl-[acyl-carrier protein] methyl ester esterase: bioH (ECB_03264).

Reaction sequence 2
Step 1: Pimeloyl-[acyl-carrier protein] => 8-Amino-7-oxononanoate. Pimeloyl-[acyl-carrier protein] + L-Alanine <=> 8-Amino-7-oxononanoate + Acyl-carrier protein + CO2 (R10124, EC 2.3.1.47). Catalysed by 8-amino-7-oxononanoate synthase: bioF (ECB_00743).
Step 2: New starting compound: Pimeloyl-CoA => 8-Amino-7-oxononanoate. Pimeloyl-CoA + L-Alanine <=> 8-Amino-7-oxononanoate + CoA + CO2 (R03210, EC 2.3.1.47). Catalysed by 8-amino-7-oxononanoate synthase: bioF.
Step 3: 8-Amino-7-oxononanoate => 7,8-Diaminononanoate. S-Adenosyl-L-methionine + 8-Amino-7-oxononanoate <=> S-Adenosyl-4-methylthio-2-oxobutanoate + 7,8-Diaminononanoate (R03231, EC 2.6.1.62). Catalysed by adenosylmethionine---8-amino-7-oxononanoate aminotransferase: bioA (ECB_00741).
Step 4: 7,8-Diaminononanoate => Dethiobiotin. ATP + 7,8-Diaminononanoate + CO2 <=> ADP + Orthophosphate + Dethiobiotin (R03182, EC 6.3.3.3). Catalysed by dethiobiotin synthetase: bioD (ECB_00745), ynfK (ECB_01562).
Step 5: Dethiobiotin => Biotin. Dethiobiotin + Sulfur donor + 2 S-Adenosyl-L-methionine + 2 e- + 2 H+ <=> Biotin + 2 L-Methionine + 2 5'-Deoxyadenosine (R01078, EC 2.8.1.6). Catalysed by biotin synthase: bioB (ECB_00742).

Further reactions
8-Amino-7-(carboxyamino)nonanoate => Dethiobiotin. 8-Amino-7-(carboxyamino)nonanoate + ATP <=> Dethiobiotin + ADP + Orthophosphate (R12934, EC 6.3.3.3). Catalysed by dethiobiotin synthetase: bioD, ynfK.
Biotin => Biotinyl-5'-AMP. ATP + Biotin <=> Diphosphate + Biotinyl-5'-AMP (R01074, EC 6.3.4.15). Catalysed by BirA family transcriptional regulator, biotin operon repressor / biotin---[acetyl-CoA-carboxylase] ligase: birA (ECB_03854).
Biotinyl-5'-AMP => Holo-[carboxylase]. Biotinyl-5'-AMP + Apo-[carboxylase] <=> AMP + Holo-[carboxylase] (R05145, EC 6.3.4.15). Catalysed by BirA family transcriptional regulator, biotin operon repressor / biotin---[acetyl-CoA-carboxylase] ligase: birA.
Biotin sulfoxide => Biotin. Biotin sulfoxide + NADPH + H+ <=> Biotin + NADP+ + H2O (R10127, EC 1.-.-.-). Catalysed by biotin/methionine sulfoxide reductase: bisC (ECB_03401).

Other genes on the map
ECB_02854: conserved hypothetical protein [K00654; EC 2.3.1.50]

The pathway described above: Biotin metabolism - Escherichia coli B REL606
KEGG pathway ebr00780
Class: Metabolism > Metabolism of cofactors and vitamins

Biotin (vitamin H or vitamin B7) is the essential cofactor of biotin-dependent carboxylases, such as pyruvate carboxylase and acetyl-CoA carboxylase. Mammals cannot synthesize biotin, while in bacteria, fungi, and plants it is synthesized from pimelate thioester through different pathways. In E. coli and many organisms, pimelate thioester is derived from malonyl-ACP. The pathway starts with the methylation to malonyl-ACP methyl ester, followed by the fatty acid chain elongation cycle to form pimeloyl-ACP methyl ester, which is then demethylated to form pimeloyl-ACP. Pimeloyl-ACP is converted to biotin through the final four steps in the biotin bicyclic ring assembly, which are conserved among biotin-producing organisms. In B. subtilis, biotin is derived from pimeloyl-ACP formed by oxidative cleavage of long-chain acyl-ACPs. Some bacteria synthesize biotin from pimeloyl-CoA derived from pimelate. Biotin is covalently attached to biotin-dependent carboxylase by biotin protein ligase, also known as holocarboxylase synthase in mammals, to form an active holocarboxylase. After degradation of the biotinylated carboxylase into biocytin, it is further degraded by biotinidase to release free biotin, which is recycled in holocarboxylase synthesis. Biotin is catabolized by beta-oxidation of the valeric acid side chain or oxidation of sulfur in the heterocyclic ring.

Modules complete in this genome
Biotin biosynthesis, pimeloyl-ACP/CoA => biotin (M00123)
Pimeloyl-ACP biosynthesis, BioC-BioH pathway, malonyl-ACP => pimeloyl-ACP (M00572)
